SRR9220328.asm1 (Gibbons-Lab/2021_microbiome_course_data): Fructose and mannose metabolism
Organism: an organism or community that the file does not name
9 reactions and 8 genes.
The model file names no subsystems; reactions are grouped by the subsystem or pathway that their identifiers have in BiGG, VMH, KEGG or MetaCyc, so a group may be only a fragment of its pathway.

1. A6PAG
   ATP + D-Galactose => ADP + D-Galactose 6-phosphate + H+  (cytosol)
   Genes: k141_11_33

2. A6PAG2
   ATP + Beta D-Galactose => ADP + D-Galactose 6-phosphate + H+  (cytosol)
   Genes: k141_11_33

3. ABFPT2
   ATP + Beta-D-fructose => ADP + D-Fructose 6-phosphate + H+  (cytosol)

4. CD6P
   CTP + D-Fructose 6-phosphate => CDP + D-Fructose 1,6-bisphosphate + H+  (cytosol)
   Genes: k141_38_51

5. ID6P
   D-Fructose 6-phosphate + ITP => D-Fructose 1,6-bisphosphate + H+ + IDP  (cytosol)
   Genes: k141_38_51

6. UTP:D-fructose-6-phosphate 1-phosphotransferase EC:2.7.1.11
   D-Fructose 6-phosphate + UTP => D-Fructose 1,6-bisphosphate + H+ + UDP  (cytosol)
   Genes: k141_38_51

7. D Fructose 1 phosphate D glyceraldehyde 3 phosphate lyase, EC 4.1.2.13
   D-Fructose 1-phosphate <=> Dihydroxyacetone phosphate + D-Glyceraldehyde  (cytosol)
   Genes: k141_11_153 or k141_11_160 or k141_56_117

8. L-rhamnose transport via proton symport
   H+ [extracellular space] + L-Rhamnose [extracellular space] => H+ [cytosol] + L-Rhamnose [cytosol]
   Genes: k141_58_28

9. D sorbitol dehydrogenase  D fructose producing, EC 1.1.1.14, 1.1.1.15
   NAD+ + D-Sorbitol => D-Fructose + H+ + NADH  (cytosol)
   Genes: k141_2_5 or k141_48_45

Genes: k141_11_33, k141_38_51, k141_11_153, k141_11_160, k141_56_117, k141_58_28, k141_2_5, k141_48_45